Cardiolipin Biosynthesis CL(i-12:0/a-13:0/a-13:0/18:2(9Z,11Z)) (SMP0049464, PW050372)

Organism: Homo sapiens
Category: Metabolite Pathway / Disease

Summary
Cardiolipin (CL) is an important component of the inner mitochondrial membrane where it constitutes about 20% of the total lipid composition. It is essential for the optimal function of numerous enzymes that are involved in mitochondrial energy metabolism. (Wikipedia) Cardiolipin biosynthesis occurs mainly in the mitochondria, but there also exists an alternative synthesis route for CDP-diacylglycerol that takes place in the endoplasmic reticulum. This second route may supplement this pathway. All membrane-localized enzymes are coloured dark green in the image. First, dihydroxyacetone phosphate (or glycerone phosphate) from glycolysis is used by the cytosolic enzyme glycerol-3-phosphate dehydrogenase [NAD(+)] to synthesize sn-glycerol 3-phosphate. Second, the mitochondrial outer membrane enzyme glycerol-3-phosphate acyltransferase esterifies an acyl-group to the sn-1 position of sn-glycerol 3-phosphate to form 1-acyl-sn-glycerol 3-phosphate (lysophosphatidic acid or LPA). Third, the enzyme 1-acyl-sn-glycerol-3-phosphate acyltransferase converts LPA into phosphatidic acid (PA or 1,2-diacyl-sn-glycerol 3-phosphate) by esterifying an acyl-group to the sn-2 position of the glycerol backbone. PA is then transferred to the inner mitochondrial membrane to continue cardiolipin synthesis. Fourth, magnesium-dependent phosphatidate cytidylyltransferase catalyzes the conversion of PA into CDP-diacylglycerol. Fifth, CDP-diacylglycerol--glycerol-3-phosphate 3-phosphatidyltransferase synthesizes phosphatidylglycerophosphate (PGP). Sixth, phosphatidylglycerophosphatase and protein-tyrosine phosphatase dephosphorylates PGP to form phosphatidylglycerol (PG). Last, cardiolipin synthase catalyzes the synthesis of cardiolipin by transferring a phosphatidyl group from a second CDP-diacylglycerol to PG. It requires a divalent metal cation cofactor. Newly synthesized cardiolipins undergo remodeling, a process carried out by the enzyme tafazzin. A mutated tafazzin gene disrupts this post-synthetic remodeling and causes Barth syndrome (BTHS), an X-linked human disease (PMID: 16973164). BTHS patients seem to lack acyl specificity and consequently, many potential cardiolipin species can exist (PMID: 16226238).

Reactions
1. NADH + Dihydroxyacetone phosphate + Hydrogen Ion => NAD + Glycerol 3-phosphate; catalyst: Glycerol-3-phosphate dehydrogenase [NAD(+)], cytoplasmic (GPD1)
2. Isododecanoyl-CoA + Glycerol 3-phosphate => Coenzyme A + LPA(i-12:0/0:0); catalyst: Glycerol-3-phosphate acyltransferase 1, mitochondrial (GPAM)
3. LPA(i-12:0/0:0) + Anteisotridecanoyl-CoA => Coenzyme A + PA(i-12:0/a-13:0); catalyst: 1-acyl-sn-glycerol-3-phosphate acyltransferase epsilon (AGPAT5)
4. Cytidine triphosphate + PA(i-12:0/a-13:0) => CDP-DG(i-12:0/a-13:0) + Pyrophosphate; catalyst: Phosphatidate cytidylyltransferase 2 (CDS2); EC 2.7.7.41
5. CDP-DG(i-12:0/a-13:0) + Glycerol 3-phosphate => Cytidine monophosphate + PGP(i-12:0/a-13:0); catalyst: CDP-diacylglycerol--glycerol-3-phosphate 3-phosphatidyltransferase, mitochondrial (PGS1); EC 2.7.8.5
6. Water + PGP(i-12:0/a-13:0) => PG(i-12:0/a-13:0) + Phosphate; catalyst: Phosphatidylglycerophosphatase and protein-tyrosine phosphatase 1 (PTPMT1)
7. CDP-DG(a-13:0/18:2(9Z,11Z)) + PG(i-12:0/a-13:0) => Cytidine monophosphate + CL(i-12:0/a-13:0/a-13:0/18:2(9Z,11Z)); catalyst: Cardiolipin synthase (CRLS1)

Linked pathways
Glycolysis via Dihydroxyacetone phosphate

Proteins
Phosphatidate cytidylyltransferase 2 (CDS2, O95674); Cardiolipin synthase (CRLS1, Q9UJA2); CDP-diacylglycerol--glycerol-3-phosphate 3-phosphatidyltransferase, mitochondrial (PGS1, Q32NB8); Glycerol-3-phosphate acyltransferase 1, mitochondrial (GPAM, Q9HCL2); Glycerol-3-phosphate dehydrogenase [NAD(+)], cytoplasmic (GPD1, P21695); Phosphatidylglycerophosphatase and protein-tyrosine phosphatase 1 (PTPMT1, Q8WUK0); 1-acyl-sn-glycerol-3-phosphate acyltransferase epsilon (AGPAT5, Q9NUQ2)

Metabolites
Anteisotridecanoyl-CoA; CDP-DG(a-13:0/18:2(9Z,11Z)); CDP-DG(i-12:0/a-13:0); CL(i-12:0/a-13:0/a-13:0/18:2(9Z,11Z)); Coenzyme A; Cytidine monophosphate; Cytidine triphosphate; Dihydroxyacetone phosphate; Glycerol 3-phosphate; Hydrogen Ion; Isododecanoyl-CoA; LPA(i-12:0/0:0); NAD; NADH; PA(i-12:0/a-13:0); PG(i-12:0/a-13:0); PGP(i-12:0/a-13:0); Phosphate; Pyrophosphate; Water

References
PMID 16678169, PMID 21173190, PMID 22409430, PMID 18238778, PMID 16460752, PMID 24549054, PMID 7772607, PMID 14702039, PMID 17974005